AGORA2 Streptococcus agalactiae CCUG 44186: Cholesterol metabolism
Organism: Streptococcus agalactiae CCUG 44186
4 reactions and 3 genes.

1. Dimethylallyltranstransferase (DMATT), EC 2.5.1.1
   Dimethylallyl diphosphate + Isopentenyl diphosphate -> Geranyl diphosphate + Diphosphate  (cytosol)
   Genes: unknown genes and SAG0074_RS113570 and unknown gene
   Rhea 22411; KEGG R01658; MetaNetX MNXR97512

2. Geranyltranstransferase (GRTT), EC 2.5.1.10
   Geranyl diphosphate + Isopentenyl diphosphate -> Farnesyl diphosphate + Diphosphate  (cytosol)
   Genes: (SAG0074_RS113570 and unknown genes or SAG0074_RS113570
   Rhea 19364; KEGG R02003; MetaNetX MNXR99634

3. Farnesyltranstransferase (FRTT), EC 2.5.1.29
   Farnesyl diphosphate + Isopentenyl diphosphate -> 2-trans,6-trans,10-trans-geranylgeranyl diphosphate(3-) + Diphosphate  (cytosol)
   Genes: SAG0074_RS118875
   MetaNetX MNXR55435

4. Farnesyltranstransferase (Trans, Trans, Cis-Geranylgeranyl Diphosphate-Generating) (FT), EC 2.5.1.-
   Farnesyl diphosphate + Isopentenyl diphosphate -> Diphosphate + trans,trans,cis-Geranylgeranyl diphosphate  (cytosol)
   Genes: SAG0074_RS115220
   MetaNetX MNXR99666